A KEGG organism pathway
Organism: Pedobacter sp. FW305-3-2-15-E-R2A2 (Prokaryotes > Bacteria > Bacteroidota > Pedobacter)
The steps and any description are KEGG's general ones. This genome's genes are matched to them by orthology.
Only part of this genome's gene assignments is listed here.

Reactions
* Pantetheine 4'-phosphate <=> Dephospho-CoA. ATP + Pantetheine 4'-phosphate <=> Diphosphate + Dephospho-CoA (R03035, EC 2.7.7.3). Catalysed by pantetheine-phosphate adenylyltransferase: coaD (AAFF35_21795).
* L-Aspartate => beta-Alanine. L-Aspartate <=> beta-Alanine + CO2 (R00489, EC 4.1.1.11). Catalysed by aspartate 1-decarboxylase: panD (AAFF35_28275).
* Pyruvate => (S)-2-Acetolactate. (S)-2-Acetolactate + CO2 <=> 2 Pyruvate (R00226, EC 2.2.1.6). Catalysed by acetolactate synthase I/III small subunit: ilvN (AAFF35_02580).

This pathway is Pantothenate and CoA biosynthesis - Pedobacter sp. FW305-3-2-15-E-R2A2.
KEGG pathway pedf00770
Class: Metabolism > Metabolism of cofactors and vitamins
